Pathway: Sulfur metabolism - Gordonia sp. YC-JH1
KEGG pathway goc00920
Organism: Gordonia sp. YC-JH1 (Prokaryotes > Bacteria > Actinomycetota > Gordonia)
Genes are placed on KEGG's reference pathway by orthology. The organism may not use every step.
Class: Metabolism > Energy metabolism

[Assimilatory sulfate reduction, sulfate => H2S (module M00176, complete in this genome)]
(1) Sulfate <=> Adenylyl sulfate. ATP + Sulfate <=> Diphosphate + Adenylyl sulfate (R00529, EC 2.7.7.4). Catalysed by bifunctional enzyme CysN/CysC: cysC (CXX93_06560); sulfate adenylyltransferase subunit 1: CXX93_09525; sulfate adenylyltransferase subunit 2: CXX93_06555, CXX93_09530.
(2) Adenylyl sulfate => 3'-Phosphoadenylyl sulfate. ATP + Adenylyl sulfate <=> ADP + 3'-Phosphoadenylyl sulfate (R00509, EC 2.7.1.25). Catalysed by bifunctional enzyme CysN/CysC: cysC.
(3) 3'-Phosphoadenylyl sulfate => Sulfite. Thioredoxin + 3'-Phosphoadenylyl sulfate <=> Thioredoxin disulfide + Sulfite + Adenosine 3',5'-bisphosphate (R02021, EC 1.8.4.8). Catalysed by phosphoadenosine phosphosulfate reductase: CXX93_09535.
(4) Sulfite <=> Hydrogen sulfide. Hydrogen sulfide + 3 NADP+ + 3 H2O <=> Sulfite + 3 NADPH + 3 H+ (R00858, EC 1.8.1.2). Catalysed by sulfite reductase (NADPH) flavoprotein alpha-component: CXX93_15460. Alternatively: Hydrogen sulfide + 6 Oxidized ferredoxin + 3 H2O <=> Sulfite + 6 Reduced ferredoxin + 6 H+ (R00859, EC 1.8.7.1). Catalysed by sulfite reductase (ferredoxin): CXX93_09540.

[Cysteine biosynthesis, serine => cysteine (module M00021, complete in this genome)]
(1) L-Serine => O-Acetyl-L-serine. L-Serine + Acetyl-CoA <=> O-Acetyl-L-serine + CoA (R00586, EC 2.3.1.30). Catalysed by serine O-acetyltransferase: cysE (CXX93_16380).
(2) O-Acetyl-L-serine + Hydrogen sulfide => L-Cysteine. O-Acetyl-L-serine + Hydrogen sulfide <=> L-Cysteine + Acetate (R00897, EC 2.5.1.47). Catalysed by cysteine synthase: CXX93_00060, CXX93_19030.

[Further reactions]
* 3'-Phosphoadenylyl sulfate => Adenylyl sulfate. 3'-Phosphoadenylyl sulfate + H2O <=> Adenylyl sulfate + Orthophosphate (R00508, EC 3.1.3.7). Catalysed by 3'(2'), 5'-bisphosphate nucleotidase: CXX93_18035; bifunctional oligoribonuclease and PAP phosphatase NrnA: CXX93_14095.
* O-Succinyl-L-homoserine + Hydrogen sulfide => Succinate + L-Homocysteine. O-Succinyl-L-homoserine + Hydrogen sulfide <=> L-Homocysteine + Succinate (R01288, EC 2.5.1.48, 2.5.1.-). Catalysed by cystathionine gamma-synthase: CXX93_16725; O-succinylhomoserine sulfhydrylase: CXX93_05725.
* Hydrogen sulfide => Polysulfide. n Hydrogen sulfide + n Quinone <=> Polysulfide + n Hydroquinone (R10152, EC 1.8.5.4). Catalysed by sulfide:quinone oxidoreductase: CXX93_04655.
* Thiosulfate => Sulfite. Thiosulfate + Cyanide ion <=> Sulfite + Thiocyanate (R01931, EC 2.8.1.1). Catalysed by thiosulfate/3-mercaptopyruvate sulfurtransferase: CXX93_05330, CXX93_06760, CXX93_15805.
* L-Homoserine => O-Succinyl-L-homoserine. Succinyl-CoA + L-Homoserine <=> CoA + O-Succinyl-L-homoserine (R01777, EC 2.3.1.46). Catalysed by homoserine O-acetyltransferase/O-succinyltransferase: CXX93_16170; homoserine O-succinyltransferase/O-acetyltransferase: CXX93_12250.
* Alkanesulfonate => Sulfite. Alkanesulfonate + Reduced FMN + Oxygen <=> Aldehyde + FMN + Sulfite + H2O (R07210, EC 1.14.14.5). Catalysed by FMN reductase: CXX93_07445; alkanesulfonate monooxygenase: CXX93_12340, CXX93_17235.
* Dimethyl sulfone => Methanesulfonic acid. Dimethyl sulfone + 2 Reduced FMN + 2 Oxygen <=> Methanesulfonic acid + Formaldehyde + 2 FMN + 2 H2O (R10203, EC 1.14.14.35). Catalysed by dimethylsulfone monooxygenase: sfnG (CXX93_12325).
* Methanesulfonic acid => Sulfite. Methanesulfonic acid + Reduced FMN + Oxygen <=> FMN + Sulfite + H2O + Formaldehyde (R10206, EC 1.14.14.34, 1.14.14.5). Catalysed by FMN reductase: CXX93_07445; alkanesulfonate monooxygenase: CXX93_12340, CXX93_17235.

[Other genes on the map]
* CXX93_09495: sulfate ABC transporter substrate-binding protein [K23163]
* cysT (CXX93_09500): sulfate ABC transporter permease subunit CysT [K02046]
* cysW (CXX93_09505): sulfate ABC transporter permease subunit CysW [K02047]
* CXX93_09510: sulfate ABC transporter ATP-binding protein [K02045; EC 7.3.2.3]
* cysK (CXX93_16375): cysteine synthase

[Modules complete in this genome]
* Cysteine biosynthesis, serine => cysteine (M00021)
* Assimilatory sulfate reduction, sulfate => H2S (M00176)
